One subsystem of BPE_RA4 (Devlin-Moyer/macaw), a genome-scale metabolic model of an organism or community that the file does not name: 63 reactions and 44 genes.

- H2O + ATP → ADP + Orthophosphate in the system. ATP phosphohydrolase (EC 3.6.1.3, 3.6.1.5, 3.6.1.8, 3.6.1.15), encoded by BP2860 or BP2722 or BP2481.
- ATP → Diphosphate + 3',5'-Cyclic AMP in the system. ATP diphosphate-lyase (cyclizing; 3',5'-cyclic-AMP-forming) (EC 4.6.1.1), encoded by BP0760.
- H2O + 3',5'-Cyclic AMP → AMP in the system. adenosine 3',5'-phosphate 5'-nucleotidohydrolase (EC 3.1.4.17, 3.1.4.53), encoded by BP0123 or BP3747.
- H2O + P1,P4-Bis(5'-adenosyl)tetraphosphate → 2 ADP in the system. P1,P4-bis(5'-adenosyl)-tetraphosphate nucleotidebisphosphohydrolase (EC 3.6.1.41), encoded by BP0324.
- ATP + AMP ⇌ 2 ADP in the system. ATP:AMP phosphotransferase (EC 2.7.4.3), encoded by BP2769.
- H2O + AMP → D-Ribose 5-phosphate + Adenine in the system. AMP phosphoribohydrolase (EC 3.2.2.4), encoded by BP1583.
- Diphosphate + AMP ⇌ 5-Phospho-alpha-D-ribose 1-diphosphate + Adenine in the system. AMP:diphosphate phospho-D-ribosyltransferase (EC 2.4.2.7, 2.4.2.8), encoded by BP0264.
- Diphosphate + L-Glutamate + 5-Phosphoribosylamine ⇌ H2O + L-Glutamine + 5-Phospho-alpha-D-ribose 1-diphosphate in the system. 5-phosphoribosylamine:diphosphate phospho-alpha-D-ribosyltransferase (glutamate-amidating) (EC 2.4.2.14), encoded by BP1415.
- H2O + ATP + L-Glutamine + Xanthosine 5'-phosphate ⇌ Diphosphate + AMP + L-Glutamate + GMP in the system. Xanthosine-5'-phosphate:L-glutamine amido-ligase (AMP-forming) (EC 6.3.5.2), encoded by BP2624.
- H2O + ATP + L-Glutamine + 5'-Phosphoribosyl-N-formylglycinamide ⇌ ADP + Orthophosphate + L-Glutamate + 2-(Formamido)-N1-(5'-phosphoribosyl)acetamidine in the system. 5'-Phosphoribosylformylglycinamide:L-glutamine amido-ligase (ADP-forming) (EC 6.3.5.3), encoded by BP2668.
- ATP + 2-(Formamido)-N1-(5'-phosphoribosyl)acetamidine ⇌ ADP + Orthophosphate + Aminoimidazole ribotide in the system. 2-(Formamido)-N1-(5-phosphoribosyl)acetamidine cyclo-ligase (ADP-forming) (EC 6.3.3.1), encoded by BP0242.
- ATP + HCO3- + Aminoimidazole ribotide ⇌ ADP + Orthophosphate + 5-Carboxyamino-1-(5-phospho-D-ribosyl)imidazole in the system. 5-amino-1-(5-phospho-D-ribosyl)imidazole:carbon-dioxide ligase (ADP-forming) (EC 6.3.4.18), encoded by BP1527.
- 5-Carboxyamino-1-(5-phospho-D-ribosyl)imidazole ⇌ 1-(5-Phospho-D-ribosyl)-5-amino-4-imidazolecarboxylate in the system. 5-carboxyamino-1-(5-phospho-D-ribosyl)imidazole carboxymutase (EC 5.4.99.18), encoded by BP1526.
- ATP + L-Aspartate + 1-(5-Phospho-D-ribosyl)-5-amino-4-imidazolecarboxylate ⇌ ADP + Orthophosphate + 1-(5'-Phosphoribosyl)-5-amino-4-(N-succinocarboxamide)-imidazole in the system. 1-(5-Phosphoribosyl)-5-amino-4-carboxyimidazole:L-aspartate ligase (ADP-forming) (EC 6.3.2.6), encoded by BP1521.
- 1-(5'-Phosphoribosyl)-5-amino-4-(N-succinocarboxamide)-imidazole ⇌ Fumarate + 1-(5'-Phosphoribosyl)-5-amino-4-imidazolecarboxamide in the system. 1-(5'-Phosphoribosyl)-5-amino-4-(N-succinocarboxamide)-imidazole AMP-lyase (EC 4.3.2.2), encoded by BP2890.
- N6-(1,2-Dicarboxyethyl)-AMP ⇌ AMP + Fumarate in the system. N6-(1,2-dicarboxyethyl)AMP AMP-lyase (fumarate-forming) (EC 4.3.2.2), encoded by BP2890.
- Diphosphate + 1-(5'-Phosphoribosyl)-5-amino-4-imidazolecarboxamide ⇌ 5-Phospho-alpha-D-ribose 1-diphosphate + 5-Amino-4-imidazolecarboxyamide in the system. 1-(5'-Phosphoribosyl)-5-amino-4-imidazolecarboxamide:pyrophosphate phosphoribosyltransferase (EC 2.4.2.7), encoded by BP0264.
- Diphosphate + GMP ⇌ 5-Phospho-alpha-D-ribose 1-diphosphate + Guanine in the system. GMP:diphosphate 5-phospho-alpha-D-ribosyltransferase (EC 2.4.2.7, 2.4.2.8, 2.4.2.22), encoded by BP0264.
- 10-Formyltetrahydrofolate + 1-(5'-Phosphoribosyl)-5-amino-4-imidazolecarboxamide ⇌ Tetrahydrofolate + 1-(5'-Phosphoribosyl)-5-formamido-4-imidazolecarboxamide in the system. 10-Formyltetrahydrofolate:5'-phosphoribosyl-5-amino-4-imidazolecarboxamide formyltransferase (EC 2.1.2.3), encoded by BP3416.
- 10-Formyltetrahydrofolate + 5'-Phosphoribosylglycinamide ⇌ Tetrahydrofolate + 5'-Phosphoribosyl-N-formylglycinamide in the system. 10-Formyltetrahydrofolate:5'-phosphoribosylglycinamide formyltransferase (EC 2.1.2.2), encoded by BP0702.
- H2O + IMP ⇌ 1-(5'-Phosphoribosyl)-5-formamido-4-imidazolecarboxamide in the system. IMP 1,2-hydrolase (decyclizing) (EC 2.1.2.3, 3.5.4.10), encoded by BP3416.
- ATP + GMP ⇌ ADP + GDP in the system. ATP:GMP phosphotransferase (EC 2.7.4.8), encoded by BP1578.
- H2O + GMP ⇌ Orthophosphate + Guanosine in the system. guanosine 5'-monophosphate phosphohydrolase (EC 3.1.3.5), encoded by BP1719.
- ATP + Ammonia + Xanthosine 5'-phosphate ⇌ Diphosphate + AMP + GMP in the system. Xanthosine-5'-phosphate:ammonia ligase (AMP-forming) (EC 6.3.5.2), encoded by BP2624.
- H2O + AMP ⇌ Orthophosphate + Adenosine in the system. adenosine 5'-monophosphate phosphohydrolase (EC 3.1.3.5), encoded by BP1719.
- ATP + Adenosine ⇌ ADP + AMP in the system. ATP:adenosine 5'-phosphotransferase (EC 2.7.1.20, 2.7.1.74), encoded by BP2993.
- ATP + GDP ⇌ ADP + GTP in the system. ATP:GDP phosphotransferase (EC 2.7.4.6), encoded by BP2202.
- H2O + GTP → Diphosphate + GMP in the system. GTP diphosphohydrolase (diphosphate-forming); (EC 3.6.1.8, 3.6.1.-), encoded by BP1593.
- ATP + GTP → AMP + Guanosine 3'-diphosphate 5'-triphosphate in the system. ATP:GTP 3'-diphosphotransferase (EC 2.7.6.5), encoded by BP3587 or BP1576.
- H2O + Guanosine 3'-diphosphate 5'-triphosphate ⇌ Orthophosphate + Guanosine 3',5'-bis(diphosphate) in the system. guanosine 3'-diphosphate 5'-triphosphate 5'-phosphohydrolase (EC 3.6.1.11, 3.6.1.40), encoded by BP1073.
- H2O + Guanosine 3',5'-bis(diphosphate) ⇌ Diphosphate + GDP in the system. guanosine-3',5'-bis(diphosphate) 3'-diphosphohydrolase (EC 3.1.7.2), encoded by BP1576.
- Pyruvate + GTP ⇌ GDP + Phosphoenolpyruvate in the system. GTP:pyruvate 2-O-phosphotransferase (EC 2.7.1.40), encoded by BP3333.
- Pyruvate + dATP ⇌ Phosphoenolpyruvate + dADP in the system. dATP:pyruvate 2-O-phosphotransferase (EC 2.7.1.40), encoded by BP3333.
- Pyruvate + dGTP ⇌ Phosphoenolpyruvate + dGDP in the system. dGTP:pyruvate 2-O-phosphotransferase (EC 2.7.1.40), encoded by BP3333.
- ATP + dGDP ⇌ ADP + dGTP in the system. ATP:dGDP phosphotransferase (EC 2.7.4.6), encoded by BP2202.
- H2O + dGTP → Diphosphate + dGMP in the system. 2'-Deoxyguanosine 5'-triphosphate diphosphohydrolase (EC 3.6.1.-), encoded by BP1593.
- H2O + dGMP ⇌ Orthophosphate + Deoxyguanosine in the system. 2'-deoxyguanosine 5'-monophosphate phosphohydrolase (EC 3.1.3.5, 3.1.3.89), encoded by BP1719.
- ATP + dGMP ⇌ ADP + dGDP in the system. ATP:dGMP phosphotransferase (EC 2.7.4.8, 2.7.4.12), encoded by BP1578.
- H2O + Thioredoxin disulfide + dGDP ⇌ GDP + Thioredoxin in the system. 2'-Deoxyguanosine 5'-diphosphate:oxidized-thioredoxin 2'-oxidoreductase (EC 1.17.4.1), encoded by BP2983 or BP2984.
- H2O + dADP + Thioredoxin disulfide ⇌ ADP + Thioredoxin in the system. 2'-Deoxyadenosine 5'-diphosphate:oxidized-thioredoxin 2'-oxidoreductase (EC 1.17.4.1), encoded by BP2983 or BP2984.
- H2O + dGTP → Deoxyguanosine + Triphosphate in the system. dGTP triphosphohydrolase (EC 3.1.5.1), encoded by BP3658.
- ATP + dADP ⇌ ADP + dATP in the system. ATP:dADP phosphotransferase (EC 2.7.4.6), encoded by BP2202.
- ATP + dAMP ⇌ ADP + dADP in the system. ATP:dAMP phosphotransferase (EC 2.7.4.3, 2.7.4.11), encoded by BP2769.
- GTP → Diphosphate + 3',5'-Cyclic GMP in the system. GTP diphosphate-lyase (cyclizing; 3',5'-cyclic-GMP-forming) (EC 4.6.1.1, 4.6.1.2), encoded by BP0760.
- ATP + Sulfate ⇌ Diphosphate + Adenylyl sulfate in the system. ATP:sulfate adenylyltransferase (EC 2.7.7.4), encoded by BP0007 or BP3611 or BP0970A.
- ATP + Adenylyl sulfate ⇌ ADP + 3'-Phosphoadenylyl sulfate in the system. ATP:adenylylsulfate 3'-phosphotransferase (EC 2.7.1.25), encoded by BP0007 or BP3611.
- ATP + IDP ⇌ ADP + ITP in the system. ATP:IDP phosphotransferase (EC 2.7.4.6), encoded by BP2202.
- H2O + ITP → Diphosphate + IMP in the system. Inosine 5'-triphosphate pyrophosphohydrolase (EC 3.6.1.8, 3.6.1.-), encoded by BP1593.
- H2O + IMP ⇌ Orthophosphate + Inosine in the system. inosine 5'-monophosphate phosphohydrolase (EC 3.1.3.5, 3.1.3.99), encoded by BP1719.
- H2O + NAD+ + IMP ⇌ NADH + H+ + Xanthosine 5'-phosphate in the system. IMP:NAD+ oxidoreductase (EC 1.1.1.205), encoded by BP2625.
- H2O + Xanthosine 5'-phosphate ⇌ Orthophosphate + Xanthosine in the system. xanthosine 5'-phosphate phosphohydrolase (EC 3.1.3.5), encoded by BP1719.
- GTP + L-Aspartate + IMP ⇌ Orthophosphate + GDP + N6-(1,2-Dicarboxyethyl)-AMP in the system. IMP:L-aspartate ligase (GDP-forming) (EC 6.3.4.4), encoded by BP2188.
- (-)-Ureidoglycolate ⇌ Glyoxylate + Urea in the system. (S)-ureidoglycolate urea-lyase (glyoxylate-forming) (EC 4.3.2.3), encoded by BP1670.
- H2O + ADP-ribose → AMP + D-Ribose 5-phosphate in the system. ADP-ribose ribophosphohydrolase (EC 3.6.1.13, 3.6.1.21, 3.6.1.53, 3.6.1.-), encoded by BP1194.
- H2O + NAD+ + Hypoxanthine ⇌ NADH + H+ + Xanthine in the system. hypoxanthine:NAD+ oxidoreductase (EC 1.17.1.4), encoded by BP2127 or BP2126.
- H2O + NAD+ + Xanthine ⇌ NADH + H+ + Urate in the system. xanthine:NAD+ oxidoreductase (EC 1.17.1.4), encoded by BP2127 or BP2126.
- H2O + dAMP ⇌ Orthophosphate + Deoxyadenosine in the system. 2'-deoxyadenosine 5'-monophosphate phosphohydrolase (EC 3.1.3.5, 3.1.3.89), encoded by BP1719.
- H2O + XTP → Diphosphate + Xanthosine 5'-phosphate in the system. XTP pyrophosphohydrolase; (EC 3.6.1.66, 3.6.1.-), encoded by BP1593.
- NAD+ + (-)-Ureidoglycolate ⇌ NADH + H+ + Oxalureate in the system. (S)-ureidoglycolate:NAD+ oxidoreductase (EC 1.1.1.154, 1.1.1.350), encoded by BP2780 or BP0379.
- NADP+ + (-)-Ureidoglycolate ⇌ NADPH + H+ + Oxalureate in the system. (S)-Ureidoglycolate:NADP+ oxidoreductase (EC 1.1.1.154), encoded by BP2780 or BP0379.
- ATP + dIDP ⇌ ADP + dITP in the system. ATP:dIDP phosphotransferase (EC 2.7.4.6), encoded by BP2202.
- H2O + dITP → Diphosphate + 2'-Deoxyinosine 5'-phosphate in the system. 2'-Deoxyinosine-5'-triphosphate pyrophosphohydrolase; (EC 3.6.1.66, 3.6.1.-), encoded by BP1593.
- ATP + Glycine + 5-Phosphoribosylamine ⇌ ADP + Orthophosphate + 5'-Phosphoribosylglycinamide in the system. 5-Phospho-D-ribosylamine:glycine ligase (ADP-forming) (EC 6.3.4.13), encoded by BP2309.

Subsystem: Purine metabolism